Transport in an organism or community that the file does not name
Subsystem of CHCC10675 (Chrats-Melkonian/mi_cheese), a genome-scale metabolic model of an organism or community that the file does not name. It holds 109 reactions and 119 genes.
The model file names no subsystems; reactions are grouped by the subsystem or pathway that their identifiers have in BiGG, VMH, KEGG or MetaCyc, so a group may be only a fragment of its pathway.

1. 2  hydroxymethyl phenol transport inout via proton symport (2HXMPt6)
   H+ [extracellular space] + 2 Hydroxymethyl phenol [extracellular space] ⇌ H+ [cytosol] + 2 Hydroxymethyl phenol [cytosol]

2. 2 Phosphoglycolate transport inout via proton symport (2PGLYCt6)
   H+ [extracellular space] + 2-Phosphoglycolate [extracellular space] ⇌ 2-Phosphoglycolate [cytosol] + H+ [cytosol]

3. L arabinitol transport via passive diffusion (ABTt_1)
   L Arabinitol [extracellular space] ⇌ L Arabinitol [cytosol]

4. N-Acetyl-D-glucosamine transport via PEP:Pyr PTS (ACGApts)
   Phosphoenolpyruvate [cytosol] + N-Acetyl-D-glucosamine [extracellular space] → N-Acetyl-D-glucosamine 6-phosphate [cytosol] + Pyruvate [cytosol]
   Genes: CHCC10675_ID_32_101 and CHCC10675_ID_32_102

5. L-alanine transport via ABC system (ALAabc)
   ATP [cytosol] + H2O [cytosol] + L-Alanine [extracellular space] → ADP [cytosol] + L-Alanine [cytosol] + H+ [cytosol] + Phosphate [cytosol]
   Genes: CHCC10675_ID_16_13 or (CHCC10675_ID_28_21 and CHCC10675_ID_32_67)

6. L-arabinose transport via ABC system (ARBabc), EC 3.6.3.17
   ATP [cytosol] + H2O [cytosol] + L-Arabinose [extracellular space] → ADP [cytosol] + L-Arabinose [cytosol] + H+ [cytosol] + Phosphate [cytosol]
   Genes: CHCC10675_ID_18_103

7. L-arabinose transport via proton symport (ARBt2r)
   L-Arabinose [extracellular space] + H+ [extracellular space] ⇌ L-Arabinose [cytosol] + H+ [cytosol]
   Genes: CHCC10675_ID_11_22

8. Arbutin transport via PEPPyr PTS (ARBTpts)
   Phosphoenolpyruvate [cytosol] + Arbutin [extracellular space] → Arbutin 6-phosphate [cytosol] + Pyruvate [cytosol]
   Genes: CHCC10675_ID_10_57 and CHCC10675_ID_32_101 and CHCC10675_ID_32_102

9. L-aspartate transport via ABC system (ASPabc), EC 3.6.3.21
   ATP [cytosol] + H2O [cytosol] + L-Aspartate [extracellular space] → ADP [cytosol] + L-Aspartate [cytosol] + H+ [cytosol] + Phosphate [cytosol]
   Genes: CHCC10675_ID_22_77

10. R R  butanediol transport (BTDt_RR)
   R R 2 3 Butanediol [cytosol] ⇌ R R 2 3 Butanediol [extracellular space]

11. Calcium efflux  via ABC system (CA2abc1), EC 3.6.3, 3.6.3.8
   ATP [cytosol] + Calcium [cytosol] + H2O [cytosol] → ADP [cytosol] + H+ [cytosol] + Phosphate [cytosol] + Calcium [extracellular space]
   Genes: CHCC10675_ID_33_8

12. Cadmium transport out via ABC system (CD2abc1), EC 3.6.3.46
   ATP [cytosol] + Cadmium [cytosol] + H2O [cytosol] → ADP [cytosol] + H+ [cytosol] + Phosphate [cytosol] + Cadmium [extracellular space]
   Genes: CHCC10675_ID_22_84 or CHCC10675_ID_32_79

13. Cellobiose transport via PEP:Pyr PTS (CELLBpts_1)
   Phosphoenolpyruvate [cytosol] + Cellobiose [extracellular space] → Pyruvate [periplasm] + 6pgg c [cytosol]
   Genes: CHCC10675_ID_32_149

14. Choline transport via ABC system (CHLabc)
   ATP [cytosol] + H2O [cytosol] + Choline [extracellular space] → ADP [cytosol] + Choline [cytosol] + H+ [cytosol] + Phosphate [cytosol]
   Genes: CHCC10675_ID_2_44 or (CHCC10675_ID_16_92 and CHCC10675_ID_2_44) or (CHCC10675_ID_40_2 and CHCC10675_ID_40_3)

15. Cobalt transport via ABC system (COabc)
   ATP [cytosol] + H2O [cytosol] + Co2+ [extracellular space] → ADP [cytosol] + Co2+ [cytosol] + H+ [cytosol] + Phosphate [cytosol]
   Genes: CHCC10675_ID_32_84 or (CHCC10675_ID_16_45 and CHCC10675_ID_16_46) or (CHCC10675_ID_16_114 and CHCC10675_ID_16_115 and CHCC10675_ID_16_116)

16. L-carnitine transport via ABC system (CRNabc)
   ATP [cytosol] + H2O [cytosol] + L-Carnitine [extracellular space] → ADP [cytosol] + L-Carnitine [cytosol] + H+ [cytosol] + Phosphate [cytosol]
   Genes: CHCC10675_ID_2_44 or (CHCC10675_ID_16_92 and CHCC10675_ID_2_44) or (CHCC10675_ID_40_2 and CHCC10675_ID_40_3)

17. Copper export via ATPase (Cut1), EC 3.6.3.4
   ATP [cytosol] + Cu2+ [cytosol] + H2O [cytosol] → ADP [cytosol] + H+ [cytosol] + Phosphate [cytosol] + Cu2+ [extracellular space]
   Genes: CHCC10675_ID_20_16 or CHCC10675_ID_38_71 or CHCC10675_ID_40_18

18. Diacetyl transport out via proton antiport (DACTt3)
   H+ [extracellular space] + Diacetyl [cytosol] → H+ [cytosol] + Diacetyl [extracellular space]

19. D-alanine transport via proton symport (DALAt2r)
   D-Alanine [extracellular space] + H+ [extracellular space] ⇌ D-Alanine [cytosol] + H+ [cytosol]
   Genes: CHCC10675_ID_16_14

20. Dodecanoate transport via proton symport (DDCAt2pp)
   Dodecanoate (n-C12:0) [periplasm] + H+ [periplasm] → Dodecanoate (n-C12:0) [cytosol] + H+ [cytosol]

21. Dextrin transport in via proton symport (DEXTRINt2)
   H+ [extracellular space] + Dextrin [extracellular space] → H+ [cytosol] + Dextrin [cytosol]

22. Dipeptide transport via ABC system  cgly (DIPEPabc15)
   ATP [cytosol] + H2O [cytosol] + Cys-Gly [extracellular space] → ADP [cytosol] + Cys-Gly [cytosol] + H+ [cytosol] + Phosphate [cytosol]
   Genes: CHCC10675_ID_16_22 and CHCC10675_ID_16_23 and CHCC10675_ID_16_24 and CHCC10675_ID_16_26

23. D-serine transport via proton symport (DSERt2)
   H+ [extracellular space] + D-Serine [extracellular space] ⇌ H+ [cytosol] + D-Serine [cytosol]
   Genes: CHCC10675_ID_16_14

24. Iron (II) transport via ABC system (FE2abc)
   ATP [cytosol] + H2O [cytosol] + Fe2+ [extracellular space] → ADP [cytosol] + Fe2+ [cytosol] + H+ [cytosol] + Phosphate [cytosol]
   Genes: CHCC10675_ID_32_164 or (CHCC10675_ID_32_164 and CHCC10675_ID_32_165)

25. Iron (III) transport via ABC system (FE3abc), EC 3.6.3.30
   ATP [cytosol] + H2O [cytosol] + Fe3+ [extracellular space] → ADP [cytosol] + Fe3+ [cytosol] + H+ [cytosol] + Phosphate [cytosol]
   Genes: CHCC10675_ID_16_42 or CHCC10675_ID_61_9

26. Folate transport via proton simport (FOLt)
   H+ [extracellular space] + Folate [extracellular space] ⇌ H+ [cytosol] + Folate [cytosol]

27. Formate transport in via proton symport (FORt2)
   Formate [extracellular space] + H+ [extracellular space] → Formate [cytosol] + H+ [cytosol]
   Genes: CHCC10675_ID_2_47

28. D-fructose transport via PEP:Pyr PTS (FRUpts)
   Phosphoenolpyruvate [cytosol] + D-Fructose [extracellular space] → D-Fructose 1-phosphate [cytosol] + Pyruvate [cytosol]
   Genes: CHCC10675_ID_2_38 or (CHCC10675_ID_2_38 and CHCC10675_ID_32_101 and CHCC10675_ID_32_102) or (CHCC10675_ID_32_101 and CHCC10675_ID_32_102 and CHCC10675_ID_58_21)

29. D-galacturonate transport via proton symport, reversible (GALURt2r)
   D-Galacturonate [extracellular space] + H+ [extracellular space] ⇌ D-Galacturonate [cytosol] + H+ [cytosol]

30. D-glucosamine transport via PEP:Pyr PTS (GAMpts)
   Phosphoenolpyruvate [cytosol] + D-Glucosamine [extracellular space] → D-Glucosamine 6-phosphate [cytosol] + Pyruvate [cytosol]
   Genes: (CHCC10675_ID_10_56 and CHCC10675_ID_32_101 and CHCC10675_ID_32_102) or (CHCC10675_ID_58_20 and CHCC10675_ID_58_21 and CHCC10675_ID_58_22)

31. Gamma butyrobetaine transport in via ABC system (GBBTNabc)
   ATP [cytosol] + H2O [cytosol] + Gamma-butyrobetaine [extracellular space] → ADP [cytosol] + Gamma-butyrobetaine [cytosol] + H+ [cytosol] + Phosphate [cytosol]
   Genes: CHCC10675_ID_2_44

32. D gluconate transport via proton symport (GLCNt2ir)
   H+ [extracellular space] + D Gluconate [extracellular space] → H+ [cytosol] + D Gluconate [cytosol]
   Genes: CHCC10675_ID_59_11

33. D-gluconate transport via proton symport, reversible (GLCNt2r)
   D-Gluconate [extracellular space] + H+ [extracellular space] ⇌ D-Gluconate [cytosol] + H+ [cytosol]
   Genes: CHCC10675_ID_59_11

34. D-glucose transport via PEP:Pyr PTS (GLCpts)
   Phosphoenolpyruvate [cytosol] + D-Glucose [extracellular space] → D-Glucose 6-phosphate [cytosol] + Pyruvate [cytosol]
   Genes: CHCC10675_ID_10_56 or (CHCC10675_ID_32_101 and CHCC10675_ID_32_102) or (CHCC10675_ID_58_20 and CHCC10675_ID_58_21 and CHCC10675_ID_58_22)

35. D-glucuronate transport via proton symport, reversible (GLCURt2r)
   D-Glucuronate [extracellular space] + H+ [extracellular space] ⇌ D-Glucuronate [cytosol] + H+ [cytosol]

36. L-glutamine transport via ABC system (GLNabc), EC 3.6.3.21
   ATP [cytosol] + H2O [cytosol] + L-Glutamine [extracellular space] → ADP [cytosol] + L-Glutamine [cytosol] + H+ [cytosol] + Phosphate [cytosol]
   Genes: CHCC10675_ID_16_93 or CHCC10675_ID_76_17 or (CHCC10675_ID_2_16 and CHCC10675_ID_2_17)

37. L-glutamate transport via ABC system (GLUabc), EC 3.6.3.21
   ATP [cytosol] + H2O [cytosol] + L-Glutamate [extracellular space] → ADP [cytosol] + L-Glutamate [cytosol] + H+ [cytosol] + Phosphate [cytosol]
   Genes: CHCC10675_ID_22_77 or (CHCC10675_ID_76_17 and CHCC10675_ID_76_18)

38. Glycerol 3 phosphate transport in via proton symport (GLY3Pt2)
   Glycerol 3-phosphate [extracellular space] + H+ [extracellular space] → Glycerol 3-phosphate [cytosol] + H+ [cytosol]
   Genes: CHCC10675_ID_27_82

39. Glycine transport via ABC system (GLYabcpp)
   ATP [cytosol] + H2O [cytosol] + Glycine [periplasm] → ADP [cytosol] + Glycine [cytosol] + H+ [cytosol] + Phosphate [cytosol]
   Genes: CHCC10675_ID_39_20

40. Glycine betaine transport via ABC system (GLYBabc)
   ATP [cytosol] + H2O [cytosol] + Glycine betaine [extracellular space] → ADP [cytosol] + Glycine betaine [cytosol] + H+ [cytosol] + Phosphate [cytosol]
   Genes: CHCC10675_ID_2_44 or (CHCC10675_ID_11_77 and CHCC10675_ID_11_78) or (CHCC10675_ID_16_92 and CHCC10675_ID_2_44) or (CHCC10675_ID_40_2 and CHCC10675_ID_40_3)

41. Glycine betaine transport via proton symport, reversible (GLYBt2r)
   Glycine betaine [extracellular space] + H+ [extracellular space] ⇌ Glycine betaine [cytosol] + H+ [cytosol]

42. Sn-Glycerol 3-phosphate transport via ABC system (GLYC3Pabc), EC 3.6.3.20
   ATP [cytosol] + H2O [cytosol] + Glycerol 3-phosphate [extracellular space] → ADP [cytosol] + Glycerol 3-phosphate [cytosol] + H+ [cytosol] + Phosphate [cytosol]
   Genes: CHCC10675_ID_11_32 or CHCC10675_ID_18_103 or (CHCC10675_ID_10_50 and CHCC10675_ID_29_98)

43. Glycerol-3-phosphate : phosphate antiporter (GLYC3Pt6)
   Phosphate [cytosol] + Glycerol 3-phosphate [extracellular space] → Glycerol 3-phosphate [cytosol] + Phosphate [extracellular space]
   Genes: CHCC10675_ID_27_82

44. Glycerol transport via uniport (facilitated diffusion) (GLYCt1)
   Glycerol [extracellular space] → Glycerol [cytosol]
   Genes: CHCC10675_ID_37_5

45. Hexadecanoate transport via proton symport (HDCAt2pp)
   H+ [periplasm] + Hexadecanoate (n-C16:0) [periplasm] → H+ [cytosol] + Hexadecanoate (n-C16:0) [cytosol]
   Genes: CHCC10675_ID_1_37

46. L-histidine transport via ABC system (HISabc), EC 3.6.3.21
   ATP [cytosol] + H2O [cytosol] + L-Histidine [extracellular space] → ADP [cytosol] + H+ [cytosol] + L-Histidine [cytosol] + Phosphate [cytosol]
   Genes: CHCC10675_ID_32_13

47. L histidine reversible transport via proton symport (HISt2r)
   H+ [extracellular space] + L-Histidine [extracellular space] ⇌ H+ [cytosol] + L-Histidine [cytosol]
   Genes: CHCC10675_ID_39_16

48. Ydroxyphenylacetate transport in via proton symporter (HPACt2r)
   H+ [extracellular space] + 4-Hydroxyphenylacetate [extracellular space] ⇌ H+ [cytosol] + 4-Hydroxyphenylacetate [cytosol]

49. Hydroquinone transport inout via proton symport (HQNt6)
   H+ [extracellular space] + Hydroquinone [extracellular space] ⇌ H+ [cytosol] + Hydroquinone [cytosol]

50. Indoleacetaldehyde transport  extracellular (ID3ACALDt)
   Indole 3 acetaldehyde [cytosol] ⇌ Indole 3 acetaldehyde [extracellular space]

51. L-isoleucine transport via ABC system (ILEabc)
   ATP [cytosol] + H2O [cytosol] + L-Isoleucine [extracellular space] → ADP [cytosol] + H+ [cytosol] + L-Isoleucine [cytosol] + Phosphate [cytosol]
   Genes: CHCC10675_ID_28_21 and CHCC10675_ID_32_67

52. L isoleucine reversible transport via proton symport (ILEt2r)
   H+ [extracellular space] + L-Isoleucine [extracellular space] ⇌ H+ [cytosol] + L-Isoleucine [cytosol]
   Genes: CHCC10675_ID_29_25 or CHCC10675_ID_82_1

53. Lactose transport via PEP:Pyr PTS (LACpts)
   Phosphoenolpyruvate [cytosol] + Lactose [extracellular space] → Pyruvate [cytosol] + Lactose-6-phosphate [cytosol]
   Genes: CHCC10675_ID_88_6 and CHCC10675_ID_88_7

54. Lactose transport via ABC system (import) (LCTSabc)
   ATP [cytosol] + H2O [cytosol] + Lactose [extracellular space] → ADP [cytosol] + H+ [cytosol] + Lactose [cytosol] + Phosphate [cytosol]
   Genes: CHCC10675_ID_18_103

55. L-leucine transport via ABC system (LEUabc)
   ATP [cytosol] + H2O [cytosol] + L-Leucine [extracellular space] → ADP [cytosol] + H+ [cytosol] + L-Leucine [cytosol] + Phosphate [cytosol]
   Genes: CHCC10675_ID_28_21 and CHCC10675_ID_32_67

56. L leucine reversible transport via proton symport (LEUt2r)
   H+ [extracellular space] + L-Leucine [extracellular space] ⇌ H+ [cytosol] + L-Leucine [cytosol]
   Genes: CHCC10675_ID_29_25 or CHCC10675_ID_82_1

57. L-leucine transport in via sodium symport (LEUt4rpp)
   L-Leucine [periplasm] + Sodium [periplasm] ⇌ L-Leucine [cytosol] + Sodium [cytosol]

58. Namalate symporter (MALt4)
   L-Malate [extracellular space] + Sodium [extracellular space] → L-Malate [cytosol] + Sodium [cytosol]
   Genes: CHCC10675_ID_23_20

59. Maltose transport via ABC system (MALTabc), EC 3.6.3.19
   ATP [cytosol] + H2O [cytosol] + Maltose [extracellular space] → ADP [cytosol] + H+ [cytosol] + Maltose [cytosol] + Phosphate [cytosol]
   Genes: CHCC10675_ID_11_31 or (CHCC10675_ID_10_50 and CHCC10675_ID_29_98) or (CHCC10675_ID_29_97 and CHCC10675_ID_29_98) or (CHCC10675_ID_29_96 and CHCC10675_ID_29_97 and CHCC10675_ID_29_98)

60. Maltose transport via PEP:Pyr PTS (MALTpts)
   Phosphoenolpyruvate [cytosol] + Maltose [extracellular space] → Maltose 6'-phosphate [cytosol] + Pyruvate [cytosol]
   Genes: CHCC10675_ID_32_101 and CHCC10675_ID_32_102

61. MAN1P transport inout via proton symport (MAN1Pt6)
   H+ [extracellular space] + D-Mannose 1-phosphate [extracellular space] ⇌ H+ [cytosol] + D-Mannose 1-phosphate [cytosol]

62. D-mannose transport via PEP:Pyr PTS (MANpts)
   Phosphoenolpyruvate [cytosol] + D-Mannose [extracellular space] → D-Mannose 6-phosphate [cytosol] + Pyruvate [cytosol]
   Genes: (CHCC10675_ID_32_101 and CHCC10675_ID_32_102) or (CHCC10675_ID_58_20 and CHCC10675_ID_58_21 and CHCC10675_ID_58_22)

63. L-methionine transport via ABC system (METabc)
   ATP [cytosol] + H2O [cytosol] + L-Methionine [extracellular space] → ADP [cytosol] + H+ [cytosol] + L-Methionine [cytosol] + Phosphate [cytosol]
   Genes: (CHCC10675_ID_16_48 and CHCC10675_ID_16_49) or (CHCC10675_ID_16_48 and CHCC10675_ID_16_49 and CHCC10675_ID_16_53) or (CHCC10675_ID_2_15 and CHCC10675_ID_2_16 and CHCC10675_ID_2_17)

64. L methionine S oxide transport via ABC system (METSabc)
   ATP [cytosol] + H2O [cytosol] + L Methionine S oxide [extracellular space] → ADP [cytosol] + H+ [cytosol] + Phosphate [cytosol] + L Methionine S oxide [cytosol]
   Genes: (CHCC10675_ID_16_48 and CHCC10675_ID_16_49) or (CHCC10675_ID_2_15 and CHCC10675_ID_2_16 and CHCC10675_ID_2_17)

65. L methionine R oxide transport via ABC system (METSRabc)
   ATP [cytosol] + H2O [cytosol] + L methionine R oxide [extracellular space] → ADP [cytosol] + H+ [cytosol] + Phosphate [cytosol] + L methionine R oxide [cytosol]
   Genes: (CHCC10675_ID_16_48 and CHCC10675_ID_16_49) or (CHCC10675_ID_2_15 and CHCC10675_ID_2_16 and CHCC10675_ID_2_17)

66. Magnesium transport via ABC system (MG2abc), EC 3.6.3.2
   ATP [cytosol] + H2O [cytosol] + Magnesium [extracellular space] → ADP [cytosol] + H+ [cytosol] + Magnesium [cytosol] + Phosphate [cytosol]
   Genes: CHCC10675_ID_11_44

67. Manganese transport via ABC system (MNabc), EC 3.6.3.35
   ATP [cytosol] + H2O [cytosol] + Mn2+ [extracellular space] → ADP [cytosol] + H+ [cytosol] + Mn2+ [cytosol] + Phosphate [cytosol]
   Genes: CHCC10675_ID_12_1 or CHCC10675_ID_1_35 or CHCC10675_ID_28_7 or CHCC10675_ID_42_14 or (CHCC10675_ID_28_5 and CHCC10675_ID_28_6 and CHCC10675_ID_28_7)

68. Mannitol transport via PEP:Pyr PTS (MNLpts)
   Phosphoenolpyruvate [cytosol] + D-Mannitol [extracellular space] → D-Mannitol 1-phosphate [cytosol] + Pyruvate [cytosol]
   Genes: CHCC10675_ID_32_25 or CHCC10675_ID_32_27 or (CHCC10675_ID_32_101 and CHCC10675_ID_32_102 and CHCC10675_ID_32_25)

69. Manganese transport in via proton symport (MNt2)
   H+ [extracellular space] + Mn2+ [extracellular space] → H+ [cytosol] + Mn2+ [cytosol]
   Genes: CHCC10675_ID_22_4 or CHCC10675_ID_7_78

70. Methanesulfonate transport via ABC system (MSO3abc)
   ATP [cytosol] + H2O [cytosol] + Methanesulfonate [extracellular space] → ADP [cytosol] + H+ [cytosol] + Methanesulfonate [cytosol] + Phosphate [cytosol]

71. Sodium proton antiporter (H:NA is 2) (NAt3_2)
   Sodium [cytosol] + 2 H+ [extracellular space] → 2 H+ [cytosol] + Sodium [extracellular space]
   Genes: CHCC10675_ID_10_11 or CHCC10675_ID_15_2 or CHCC10675_ID_37_10

72. Nitrate transport in via proton symport (NO3t2)
   H+ [extracellular space] + Nitrate [extracellular space] → H+ [cytosol] + Nitrate [cytosol]

73. Octadecanoate transport via proton symport (OCDCAt2pp)
   H+ [periplasm] + Octadecanoate (n-C18:0) [periplasm] → H+ [cytosol] + Octadecanoate (n-C18:0) [cytosol]

74. Octadecenoate transport via proton symport (OCDCEAt2pp)
   H+ [periplasm] + Octadecenoate (n-C18:1) [periplasm] → H+ [cytosol] + Octadecenoate (n-C18:1) [cytosol]

75. L phenylalanine reversible transport via proton symport (PHEt2r)
   H+ [extracellular space] + L-Phenylalanine [extracellular space] ⇌ H+ [cytosol] + L-Phenylalanine [cytosol]
   Genes: CHCC10675_ID_39_16

76. Phosphate transport via ABC system (PIabc), EC 3.6.3.27
   ATP [cytosol] + H2O [cytosol] + Phosphate [extracellular space] → ADP [cytosol] + H+ [cytosol] + 2 Phosphate [cytosol]
   Genes: CHCC10675_ID_58_12 or (CHCC10675_ID_58_10 and CHCC10675_ID_58_12 and CHCC10675_ID_58_7 and CHCC10675_ID_58_9)

77. L-proline transport via ABC system (PROabc)
   ATP [cytosol] + H2O [cytosol] + L-Proline [extracellular space] → ADP [cytosol] + H+ [cytosol] + Phosphate [cytosol] + L-Proline [cytosol]
   Genes: (CHCC10675_ID_11_77 and CHCC10675_ID_11_78) or (CHCC10675_ID_16_92 and CHCC10675_ID_2_44) or (CHCC10675_ID_40_2 and CHCC10675_ID_40_3)

78. Riboflavin transport in via proton symport (RIBFLVt2)
   H+ [extracellular space] + Riboflavin [extracellular space] → H+ [cytosol] + Riboflavin [cytosol]
   Genes: CHCC10675_ID_45_22

79. Salicin transport via PEP:Pyr PTS (SALCpts)
   Phosphoenolpyruvate [cytosol] + Salicin [extracellular space] → Pyruvate [cytosol] + Salicin 6-phosphate [cytosol]
   Genes: CHCC10675_ID_10_57 and CHCC10675_ID_32_101 and CHCC10675_ID_32_102

80. L-serine transport via ABC system (periplasm) (SERabcpp)
   ATP [cytosol] + H2O [cytosol] + L-Serine [periplasm] → ADP [cytosol] + H+ [cytosol] + Phosphate [cytosol] + L-Serine [cytosol]
   Genes: CHCC10675_ID_39_20

81. L serine reversible transport via proton symport (SERt2r)
   H+ [extracellular space] + L-Serine [extracellular space] ⇌ H+ [cytosol] + L-Serine [cytosol]
   Genes: CHCC10675_ID_16_14

82. Sulfate transport in via proton symport (SO4t2)
   H+ [extracellular space] + Sulfate [extracellular space] → H+ [cytosol] + Sulfate [cytosol]
   Genes: CHCC10675_ID_32_48

83. Spermidine transport via ABC system (SPMDabc), EC 3.6.3.31
   ATP [cytosol] + H2O [cytosol] + Spermidine [extracellular space] → ADP [cytosol] + H+ [cytosol] + Phosphate [cytosol] + Spermidine [cytosol]
   Genes: CHCC10675_ID_35_5 and CHCC10675_ID_35_6 and CHCC10675_ID_35_7 and CHCC10675_ID_35_8

84. Spermidine transport in via proton symport (SPMDt2pp)
   H+ [periplasm] + Spermidine [periplasm] → H+ [cytosol] + Spermidine [cytosol]

85. Sulfur diffusion (St)
   Sulfur [extracellular space] ⇌ Sulfur [cytosol]
   Genes: none (spontaneous)

86. Sucrose transport via PEP:Pyr PTS (SUCpts)
   Phosphoenolpyruvate [cytosol] + Sucrose [extracellular space] → Pyruvate [cytosol] + Sucrose 6-phosphate [cytosol]
   Genes: CHCC10675_ID_10_57 or (CHCC10675_ID_10_57 and CHCC10675_ID_32_101 and CHCC10675_ID_32_102) or (CHCC10675_ID_32_101 and CHCC10675_ID_32_102 and CHCC10675_ID_7_28)

87. Sulfate transport via ABC system (SULabc), EC 3.6.3.25
   ATP [cytosol] + H2O [cytosol] + Sulfate [extracellular space] → ADP [cytosol] + H+ [cytosol] + Phosphate [cytosol] + Sulfate [cytosol]
   Genes: CHCC10675_ID_61_9 or CHCC10675_ID_85_4

88. Trehalose transport via PEP:Pyr PTS (TREpts), EC 2.7.1.69
   Phosphoenolpyruvate [cytosol] + Trehalose [extracellular space] → Pyruvate [cytosol] + Alpha,alpha'-Trehalose 6-phosphate [cytosol]
   Genes: CHCC10675_ID_32_101 and CHCC10675_ID_32_102

89. L tryptophan reversible transport via proton symport (TRPt2r)
   H+ [extracellular space] + L-Tryptophan [extracellular space] ⇌ H+ [cytosol] + L-Tryptophan [cytosol]
   Genes: CHCC10675_ID_39_16

90. Thiosulfate transport via ABC system (TSULabc), EC 3.6.3.25
   ATP [cytosol] + H2O [cytosol] + Thiosulfate [extracellular space] → ADP [cytosol] + H+ [cytosol] + Phosphate [cytosol] + Thiosulfate [cytosol]
   Genes: CHCC10675_ID_61_9 or CHCC10675_ID_85_4

91. Tetradecanoate transport via proton symport (TTDCAt2pp)
   H+ [periplasm] + Tetradecanoate (n-C14:0) [periplasm] → H+ [cytosol] + Tetradecanoate (n-C14:0) [cytosol]

92. L tyrosine reversible transport via proton symport (TYRt2r)
   H+ [extracellular space] + L-Tyrosine [extracellular space] ⇌ H+ [cytosol] + L-Tyrosine [cytosol]
   Genes: CHCC10675_ID_39_16

93. Uracil transport in via proton symport (URAt2)
   H+ [extracellular space] + Uracil [extracellular space] → H+ [cytosol] + Uracil [cytosol]
   Genes: CHCC10675_ID_29_15

94. Urate permease (URATEt_1)
   H+ [extracellular space] + Urate [extracellular space] ⇌ H+ [cytosol] + Urate [cytosol]
   Genes: CHCC10675_ID_7_12

95. L-valine transport via ABC system (VALabc)
   ATP [cytosol] + H2O [cytosol] + L-Valine [extracellular space] → ADP [cytosol] + H+ [cytosol] + Phosphate [cytosol] + L-Valine [cytosol]
   Genes: CHCC10675_ID_28_21 and CHCC10675_ID_32_67

96. L valine reversible transport via proton symport (VALt2r)
   H+ [extracellular space] + L-Valine [extracellular space] ⇌ H+ [cytosol] + L-Valine [cytosol]
   Genes: CHCC10675_ID_29_25 or CHCC10675_ID_82_1

97. Xanthine transport in via proton symport (XANt2)
   H+ [extracellular space] + Xanthine [extracellular space] → H+ [cytosol] + Xanthine [cytosol]
   Genes: CHCC10675_ID_7_12

98. D-xylose transport via ABC system (XYLabc)
   ATP [cytosol] + H2O [cytosol] + D-Xylose [extracellular space] → ADP [cytosol] + H+ [cytosol] + Phosphate [cytosol] + D-Xylose [cytosol]
   Genes: (CHCC10675_ID_28_19 and CHCC10675_ID_28_21) or (CHCC10675_ID_16_21 and CHCC10675_ID_17_2 and CHCC10675_ID_17_5)

99. D-xylose transport in via proton symport (XYLt2)
   H+ [extracellular space] + D-Xylose [extracellular space] → H+ [cytosol] + D-Xylose [cytosol]
   Genes: CHCC10675_ID_11_25

100. Acetoin transport via ABC system (ACTNabc)
   ATP [cytosol] + H2O [cytosol] + R Acetoin [extracellular space] → ADP [cytosol] + H+ [cytosol] + Phosphate [cytosol] + R Acetoin [cytosol]
   Genes: CHCC10675_ID_1_35 and CHCC10675_ID_2_52 and CHCC10675_ID_31_8

101. Acetoin efflux  via ABC system (ACTNabc1)
   ATP [cytosol] + H2O [cytosol] + R Acetoin [cytosol] → ADP [cytosol] + H+ [cytosol] + Phosphate [cytosol] + R Acetoin [extracellular space]
   Genes: CHCC10675_ID_1_35 and CHCC10675_ID_2_52 and CHCC10675_ID_31_8

102. Cadminum transport out via antiport (CD2t4)
   Cadmium [cytosol] + H+ [extracellular space] + Potassium [extracellular space] → H+ [cytosol] + Potassium [cytosol] + Cadmium [extracellular space]
   Genes: CHCC10675_ID_29_19

103. NAKtr
   Potassium [cytosol] + Sodium [extracellular space] → Sodium [cytosol] + Potassium [extracellular space]

104. Potassium ABC transporter (Kabc), EC 3.6.3.12
   ATP [cytosol] + H2O [cytosol] + Potassium [extracellular space] → ADP [cytosol] + H+ [cytosol] + Potassium [cytosol] + Phosphate [cytosol]
   Genes: CHCC10675_ID_71_24 and CHCC10675_ID_71_25 and CHCC10675_ID_71_26

105. Potassium transport via uniport (facilitated diffusion) (Kt1)
   Potassium [extracellular space] → Potassium [cytosol]
   Genes: CHCC10675_ID_23_34

106. Zinc transport out via antiport (ZN2t4)
   Zinc [cytosol] + H+ [extracellular space] + Potassium [extracellular space] → H+ [cytosol] + Potassium [cytosol] + Zinc [extracellular space]
   Genes: CHCC10675_ID_29_19

107. Zinc transport via ABC system (ZNabc), EC 3.6.3.5
   ATP [cytosol] + H2O [cytosol] + Zinc [extracellular space] → ADP [cytosol] + H+ [cytosol] + Phosphate [cytosol] + Zinc [cytosol]
   Genes: CHCC10675_ID_12_1 or CHCC10675_ID_1_35 or CHCC10675_ID_42_14 or (CHCC10675_ID_28_5 and CHCC10675_ID_28_6 and CHCC10675_ID_28_7) or (CHCC10675_ID_38_28 and CHCC10675_ID_38_29 and CHCC10675_ID_38_30)

108. D-ribose transport via ABC system (RIBabc), EC 3.6.3.17
   ATP [cytosol] + H2O [cytosol] + D-Ribose [extracellular space] → ADP [cytosol] + H+ [cytosol] + Phosphate [cytosol] + D-Ribose [cytosol]
   Genes: CHCC10675_ID_28_19 or CHCC10675_ID_28_20 or CHCC10675_ID_66_3 or (CHCC10675_ID_29_50 and CHCC10675_ID_2_44) or (CHCC10675_ID_29_47 and CHCC10675_ID_29_48 and CHCC10675_ID_29_49 and CHCC10675_ID_29_50)

109. D ribose transport out via ABC system (RIBabc1)
   ATP [cytosol] + H2O [cytosol] + D-Ribose [cytosol] → ADP [cytosol] + H+ [cytosol] + Phosphate [cytosol] + D-Ribose [extracellular space]
   Genes: CHCC10675_ID_29_47 and CHCC10675_ID_29_48 and CHCC10675_ID_29_49 and CHCC10675_ID_29_50